459_or_mb1_mdr_rdr_dp_mb2_lib_bz_fix (JorgeAEP/JorgeEspejel_MasterThesis): Purine metabolism
Organism: an organism or community that the file does not name
7 reactions and 5 genes.
The model file names no subsystems; reactions are grouped by the subsystem or pathway that their identifiers have in BiGG, VMH, KEGG or MetaCyc, so a group may be only a fragment of its pathway.

- DGDP + H+ + Phosphoenolpyruvate -> DGTP + Pyruvate in the cytosol. DGTP:pyruvate 2-O-phosphotransferase, cytosol (EC 2.7.1.40), encoded by FOINLA_02014.
- ADP + ATP + 4 H+ -> P1,P3-Bis(5-adenosyl) triphosphate + Diphosphate in the cytosol. AP3S, encoded by FOINLA_02146.
- H2O + P1,P3-Bis(5-adenosyl) triphosphate -> ADP + AMP + 5 H+ in the cytosol. TPHAP, no gene assigned.
- ATP + GTP + 6 H+ -> AMP + PppGpp in the cytosol. GDPDPKE, encoded by FOINLA_03729.
- H2O + PppGpp -> GTP + 7 H+ + Diphosphate in the cytosol. PPGPPDPE, encoded by FOINLA_03729.
- Guanosine + H2O -> Guanine + D-Ribose in the cytosol. Ribosylpyrimidine nucleosidase (EC 3.2.2.1, 3.2.2.8), encoded by FOINLA_03009.
- ATP + IDP <-> ADP + ITP in the cytosol. Nucleoside diphosphate kinase  ATPIDP (EC 2.7.4.6), encoded by FOINLA_03826.